AGORA2 Streptococcus agalactiae GB00279: Reactions with no subsystem
Organism: Streptococcus agalactiae GB00279
13 reactions and 19 genes.

1. ATP synthase (four protons for one ATP) (ATPS4), EC 3.6.3.14
   ADP [cytosol] + 4 H+ [extracellular space] + phosphate [cytosol] -> ATP [cytosol] + H2O [cytosol] + 3 H+ [cytosol]
   Genes: SAG0323_RS112660 and unknown gene and SAG0323_RS112665 and unknown genes and SAG0323_RS112655 and unknown gene and SAG0323_RS112650 and (SAG0323_RS112670 or WP_000068054.1)

2. cytochrome oxidase bd (ubiquinol-8: 2 protons) (CYTBD), EC 1.10.3.14
   2 H+ [cytosol] + 0.5 O2 [cytosol] + Ubiquinol-8 [cytosol] -> H2O [cytosol] + 2 H+ [extracellular space] + Ubiquinone-8 [cytosol]
   Genes: 1154914.3.481_19.peg or 1154914.3.482_17.peg

3. flavin reductase (NAD) (FLVRx), EC 1.5.1.36, 1.5.1.41
   H+ + NADH + Riboflavin -> NAD+ + Reduced riboflavin  (cytosol)
   Genes: SAG0323_RS113295

4. ferredoxin oxidoreductase (FRDOr), EC 1.18.1.2
   Reduced ferredoxin + NADP+ <-> Oxidized ferredoxin + H+ + NADPH  (cytosol)
   Genes: WP_001044158.1

5. hydrogenase (ubiquinone-8: 2 protons) (HYD1), EC 1.12.99.6
   Hydrogen [cytosol] + 2 H+ [cytosol] + Ubiquinone-8 [cytosol] -> 2 H+ [extracellular space] + Ubiquinol-8 [cytosol]
   Genes: unknown genes and (SAG0323_RS119105 or WP_000151504.1) and unknown genes

6. NADH dehydrogenase (ubiquinone-8 ) (NADH5), EC 1.6.5.3
   H+ + NADH + Ubiquinone-8 -> NAD+ + Ubiquinol-8  (cytosol)
   Genes: QOR44_RS08480 [WP_000659003.1] or SAG0323_RS112065 or SAG0323_RS119100 or SAG0323_RS114070 or QOR44_RS02615 [WP_000367664.1]

7. NADH dehydrogenase (ubiquinone-8 & 3.5 protons) (NADH6), EC 1.6.5.3
   4.5 H+ [cytosol] + NADH [cytosol] + Ubiquinone-8 [cytosol] -> 3.5 H+ [extracellular space] + NAD+ [cytosol] + Ubiquinol-8 [cytosol]
   Genes: nox [WP_000036813.1] or WP_000137253.1

8. NADH dehydrogenase (demethylmenaquinone-8 & 2.8 protons) (NADH8), EC 1.6.5.3
   2-Demethylmenaquinone 8 [cytosol] + 3.8 H+ [cytosol] + NADH [cytosol] -> 2-Demethylmenaquinol 8 [cytosol] + 2.8 H+ [extracellular space] + NAD+ [cytosol]
   Genes: WP_000137253.1 or nox [WP_000036813.1]

9. NADH dehydrogenase (demethylmenaquinone-8 & 0 protons) (NADH9), EC 1.6.5.3
   2-Demethylmenaquinone 8 + H+ + NADH -> 2-Demethylmenaquinol 8 + NAD+  (cytosol)
   Genes: QOR44_RS08480 [WP_000659003.1] or SAG0323_RS112065 or SAG0323_RS119100 or QOR44_RS02615 [WP_000367664.1] or SAG0323_RS114070

10. cytochrome oxidase bd (menaquinol-8: 2 protons) (CYTBD2), EC 1.10.3.12
   2 H+ [cytosol] + Menaquinol 8 [cytosol] + 0.5 O2 [cytosol] -> H2O [cytosol] + 2 H+ [extracellular space] + Menaquinone 8 [cytosol]
   Genes: 1154914.3.481_19.peg or 1154914.3.482_17.peg

11. NADH dehydrogenase (menaquinone-8 & 0 protons) (NADH10), EC 1.6.5.3
   H+ + Menaquinone 8 + NADH -> Menaquinol 8 + NAD+  (cytosol)
   Genes: QOR44_RS08480 [WP_000659003.1] or SAG0323_RS112065 or QOR44_RS02615 [WP_000367664.1] or SAG0323_RS114070 or SAG0323_RS119100

12. NADH dehydrogenase (menaquinone-8 & 2 protons) (NADH7), EC 1.6.5.3
   3 H+ [cytosol] + Menaquinone 8 [cytosol] + NADH [cytosol] -> 2 H+ [extracellular space] + Menaquinol 8 [cytosol] + NAD+ [cytosol]
   Genes: nox [WP_000036813.1] or WP_000137253.1

13. bio1
   0.0079397 10-Formyltetrahydrofolate + 0.0079397 2-Demethylmenaquinone 8 + 0.0079397 5-Methyltetrahydrofolate + 0.0079397 acyl carrier protein + 0.0018061 Peptidoglycan polymer (n subunits) + 0.0079397 Adenosylcobalamin + 0.0018061 Anteisoheptadecanoyllipoteichoic acid (n=24), linked, unsubstituted + 0.0018061 Anteisoheptadecanoyllipoteichoic acid (n=24), linked, N-acetyl-D-glucosamine + 0.0018061 Anteisoheptadecanoyllipoteichoic acid (n=24), linked, D-alanine substituted + 0.0018061 Anteisoheptadecanoyllipoteichoic acid (n=24), linked, glucose substituted + 0.26756 L-alanine + 0.0079397 S-Adenosyl-L-methionine + 0.1934 L-arginine + 0.14833 L-asparagine + 0.14833 L-aspartate + 41.2914 ATP + 0.0079397 calcium(2+) + 0.0079397 Chloride + 0.0085871 cardiolipin (tetraoctadecanoyl, n-C18:0) + 0.0085871 cardiolipin (14-methyl-hexadecanoyl, anteiso-C17) + 0.0085871 cardiolipin (15-methyl-hexadecanoyl, iso-C17) + 0.0079397 CoA + 0.0079397 Co2+ + 0.026124 CTP + 0.0079397 Cu2+ + 0.056954 L-cysteine + 0.017363 dATP + 0.0095146 dCTP + 0.0095146 dGTP + DNA replication + 0.017363 dTTP + 0.0079397 FAD + 0.0079397 Fe2+ + 0.0079397 Fe3+ + 0.261 L-glutamine + 0.261 L-glutamate + 0.40933 Glycine + 0.0018061 glycerol teichoic acid (n=45), linked, unsubstituted + 0.0018061 glycerol teichoic acid (n=45), linked, D-ala substituted + 0.0018061 glycerol teichoic acid (n=45), linked, glucose substituted + 0.0079397 Reduced glutathione + 0.042403 GTP + 41.257 H+ + 0.081948 L-histidine + 0.0018061 Isoheptadecanoyllipoteichoic acid (n=24), linked, unsubstituted + 0.0018061 Isoheptadecanoyllipoteichoic acid (n=24), linked, N-acetyl-D-glucosamine + 0.0018061 Isoheptadecanoyllipoteichoic acid (n=24), linked, D-alanine substituted + 0.0018061 Isoheptadecanoyllipoteichoic acid (n=24), linked, glucose substituted + 0.27043 L-isoleucine + 0.0079397 potassium + 0.34746 L-leucine + 0.3237 L-lysine + 0.1135 L-methionine + 0.0079397 magnesium + 0.0079397 Mn2+ + 0.0079397 Menaquinone 8 + 0.0079397 NAD+ + 0.0079397 NADP+ + 0.0085871 phosphatidylethanolamine (dioctadecanoyl, n-C18:0) + 0.0085871 Phosphatidylethanolamine (14-methyl-hexadecanoyl, anteiso-C17) + 0.0085871 Phosphatidylethanolamine (15-methyl-hexadecanoyl, iso-C17) + 0.0085871 Phosphatidylglycerol (dioctadecanoyl, n-C18:0) + 0.0085871 Phosphatidylglycerol (14-methyl-hexadecanoyl, anteiso-C17) + 0.0085871 Phosphatidylglycerol (15-methyl-hexadecanoyl, iso-C17) + 0.17619 L-phenylalanine + 0.0079397 Protoheme + 0.16103 L-proline + Protein biosynthesis + 0.0079397 Putrescine + 0.0079397 Pyridoxal 5-phosphate + 0.0079397 Ubiquinone-8 + 0.0079397 Riboflavin + RNA transcription + 0.21675 L-serine + 0.0079397 Siroheme + 0.0079397 sulfate + 0.0079397 Spermidine + 0.0018061 Stearoyllipoteichoic acid (n=24), linked, unsubstituted + 0.0018061 Stearoyllipoteichoic acid (n=24), linked, N-acetyl-D-glucosamine + 0.0018061 Stearoyllipoteichoic acid (n=24), linked, D-alanine substituted + 0.0018061 Stearoyllipoteichoic acid (n=24), linked, glucose substituted + 0.0018061 minor teichoic acid (acetylgalactosamine glucose phosphate, n=30) + 0.0079397 5,6,7,8-Tetrahydrofolate + 0.0079397 Thiamine diphosphate + 0.18684 L-threonine + 0.054496 L-tryptophan + 0.11104 L-tyrosine + 0.0018061 Undecaprenyl diphosphate + 0.028225 UTP + 0.30772 L-valine + 0.0079397 Zinc -> 0.0072242 Peptidoglycan polymer (n-1 subunits) + 41.257 ADP + 0.0079397 apoprotein + Produced biomass + 0.0079397 Cobinamide + 0.0079397 5,6-Dimethylbenzimidazole + 45.354 H2O + 41.2491 phosphate + 0.1849 Diphosphate  (cytosol)